One subsystem of AGORA2 Bifidobacterium adolescentis L2 32, a genome-scale metabolic model of Bifidobacterium adolescentis L2 32, version 2.01: 11 reactions and 1 gene.

1. Cobinamide adenyltransferase, EC 2.5.1.17
   ATP + Cobinamide + H+ ⇌ Adenosyl cobinamide + triphosphate(5-)  (cytosol)

2. Adenosyl cobinamide kinase, EC 2.7.1.156
   Adenosyl cobinamide + ATP → Adenosyl cobinamide phosphate + ADP + H+  (cytosol)
   Genes: BIFADO_RS07150

3. Adenosyl cobinamide phosphate guanyltransferase, EC 2.7.1.156
   Adenosyl cobinamide phosphate + GTP + H+ → Adenosine-GDP-cobinamide + Diphosphate  (cytosol)

4. Adenosylcobalamin 5-phosphate synthase, EC 3.1.3.73
   Adenosine-GDP-cobinamide + N1-(alpha-D-ribosyl)-5,6-dimethylbenzimidazole → Adenosylcobalamin + GMP + H+  (cytosol)

5. Adenosyl cobinamide kinase (GTP), EC 2.7.1.156
   Adenosyl cobinamide + GTP → Adenosyl cobinamide phosphate + GDP + H+  (cytosol)
   Genes: BIFADO_RS07150

6. Oxygen Independent coproporphyrinogen-III oxidase, EC 1.3.99.22
   2 S-Adenosyl-L-methionine + Coproporphyrinogen III → 2 CO2 + 2 5-Deoxyadenosine + 2 L-methionine + Protoporphyrinogen IX  (cytosol)

7. protoporphyrinogen oxidase (anaerobic), EC 1.3.3.4
   3 Fumarate + Protoporphyrinogen IX → Protoporphyrin + 3 Succinate  (cytosol)

8. alpha-ribazole 5-phosphate phosphatase, EC 3.1.3.-
   N1-(5-Phospho-alpha-D-ribosyl)-5,6-dimethylbenzimidazole + H2O → phosphate + N1-(alpha-D-ribosyl)-5,6-dimethylbenzimidazole  (cytosol)

9. uroporphyrinogen methyltransferase, EC 2.1.1.107
   2 S-Adenosyl-L-methionine + Uroporphyrinogen III → 2 S-Adenosyl-L-homocysteine + dihydrosirohydrochlorin + H+  (cytosol)

10. sirohydrochlorin dehydrogenase (NAD), EC 1.3.1.76, 2.1.1.107
   dihydrosirohydrochlorin + NAD+ → H+ + NADH + sirohydrochlorin  (cytosol)

11. sirohydrochlorin ferrochelatase, EC 2.1.1.107, 1.3.1.76, 4.99.1.4
   Fe2+ + sirohydrochlorin → 3 H+ + Siroheme  (cytosol)

Subsystem: Vitamin B12 metabolism